One subsystem of Path2Models BMID000000141685, a genome-scale metabolic model of Vibrio furnissii (strain DSM 14383 / NCTC 11218): 6 reactions and 8 genes.
The model assigns no subsystems; reactions are grouped by the KEGG pathway of their KEGG reaction, so a group may be only a fragment of its pathway. Arrows are two-way because the pipeline did not curate directions.

1. 1D-myo-Inositol 3-phosphate phosphohydrolase, EC 3.1.3.25
   H2O + 1D-myo-inositol 3-phosphate(2-) <=> myo-inositol + phosphate  (intracellular)
   Genes: vfu_A02790
   KEGG R01187

2. dTDP-4-dehydro-6-deoxy-D-glucose 3,5-epimerase, EC 5.1.3.13
   dTDP-4-dehydro-6-deoxy-L-mannose(2-) <=> dTDP-4-dehydro-6-deoxy-alpha-D-glucose  (intracellular)
   Genes: vfu_A00104 or MetaCyc_GHFS_116_MONOMER
   KEGG R06514

3. dTDPglucose 4,6-hydro-lyase, EC 4.2.1.46
   H2O + dTDP-4-dehydro-6-deoxy-alpha-D-glucose <=> dTDP-alpha-D-glucose  (intracellular)
   Genes: vfu_A00112 or MetaCyc_GHFS_124_MONOMER
   KEGG R06513

4. dTTP:alpha-D-glucose-1-phosphate thymidylyltransferase, EC 2.7.7.24, 2.7.7.33
   H(+) + diphosphate(3-) + dTDP-alpha-D-glucose <=> H(+) + dTTP(3-) + alpha-D-glucose 1-phosphate(2-)  (intracellular)
   Genes: vfu_A00111 or MetaCyc_GHFS_123_MONOMER
   KEGG R02328

5. alpha-D-Glucose 1-phosphate 1,6-phosphomutase, EC 5.4.2.2, 5.4.2.5
   beta-D-glucose 6-phosphate(2-) <=> alpha-D-glucose 1-phosphate(2-)  (intracellular)
   Genes: vfu_A01226
   KEGG R08639

6. dTDP-6-deoxy-L-talose:NADP+ 4-oxidoreductase, EC 1.1.1.133, 1.1.1.134
   H(+) + dTDP-4-dehydro-6-deoxy-L-mannose(2-) + NADPH <=> NADP(+) + dTDP-6-deoxy-beta-L-mannose  (intracellular)
   KEGG R02776, R02777

Genes: vfu_A02790, vfu_A00104, MetaCyc_GHFS_116_MONOMER, vfu_A00112, MetaCyc_GHFS_124_MONOMER, vfu_A00111, MetaCyc_GHFS_123_MONOMER, vfu_A01226

Subsystem: Streptomycin biosynthesis